One subsystem of KBase model GCF_000981765.1, a genome-scale metabolic model of Kangiella geojedonensis: 18 reactions and 6 genes.
The model file names no subsystems; reactions are grouped by the subsystem or pathway that their identifiers have in BiGG, VMH, KEGG or MetaCyc, so a group may be only a fragment of its pathway.

reaction | equation | compartment | EC | gene rule | PMID
(S)-3-Hydroxyhexadecanoyl-CoA:NAD+ oxidoreductase | NAD + (S)-3-Hydroxyhexadecanoyl-CoA <-> NADH + H+ + 3-Oxopalmitoyl-CoA | cytosol | 1.1.1.211, 1.1.1.35 | TQ33_RS02780 and TQ33_RS00060 | -
myristoyl-CoA:acetylCoA C-myristoyltransferase | Acetyl-CoA + Myristoyl-CoA <-> CoA + 3-Oxopalmitoyl-CoA | cytosol | 2.3.1.155, 2.3.1.16 | TQ33_RS02775 and TQ33_RS00065 and TQ33_RS06315 | -
Hexanoyl-CoA:acetyl-CoA C-acyltransferase | Acetyl-CoA + Hexanoyl-CoA <-> CoA + 3-Oxooctanoyl-CoA | cytosol | 2.3.1.16 | TQ33_RS02775 and TQ33_RS00065 and TQ33_RS06315 | -
(S)-Hydroxyoctanoyl-CoA:NAD+ oxidoreductase | NAD + (S)-Hydroxyoctanoyl-CoA <-> NADH + H+ + 3-Oxooctanoyl-CoA | cytosol | 1.1.1.211, 1.1.1.35 | TQ33_RS02780 and TQ33_RS00060 | -
(S)-Hydroxydecanoyl-CoA hydro-lyase | (S)-Hydroxydecanoyl-CoA <-> H2O + (2E)-Decenoyl-CoA | cytosol | 4.2.1.17, 4.2.1.74 | TQ33_RS02780 and TQ33_RS00060 and TQ33_RS08150 | -
(S)-3-Hydroxydodecanoyl-CoA hydro-lyase | (S)-3-Hydroxydodecanoyl-CoA <-> H2O + (2E)-Dodecenoyl-CoA | cytosol | 4.2.1.17, 4.2.1.74 | TQ33_RS02780 and TQ33_RS00060 and TQ33_RS08150 | -
(S)-3-Hydroxytetradecanoyl-CoA:NAD+ oxidoreductase | NAD + (S)-3-Hydroxytetradecanoyl-CoA <-> NADH + H+ + 3-Oxotetradecanoyl-CoA | cytosol | 1.1.1.211, 1.1.1.35 | TQ33_RS02780 and TQ33_RS00060 | -
Lauroyl-CoA:acetyl-CoA C-acyltransferase | Acetyl-CoA + Lauroyl-CoA <-> CoA + 3-Oxotetradecanoyl-CoA | cytosol | 2.3.1.16 | TQ33_RS02775 and TQ33_RS00065 and TQ33_RS06315 | -
(S)-3-Hydroxyhexadecanoyl-CoA hydro-lyase | (S)-3-Hydroxyhexadecanoyl-CoA <-> H2O + (2E)-Hexadecenoyl-CoA | cytosol | 4.2.1.17, 4.2.1.74 | TQ33_RS02780 and TQ33_RS00060 and TQ33_RS08150 | -
(S)-Hydroxydecanoyl-CoA:NAD+ oxidoreductase | NAD + (S)-Hydroxydecanoyl-CoA <-> NADH + H+ + 3-Oxodecanoyl-CoA | cytosol | 1.1.1.211, 1.1.1.35 | TQ33_RS02780 and TQ33_RS00060 | -
Octanoyl-CoA:acetyl-CoA C-acyltransferase | Acetyl-CoA + Octanoyl-CoA <-> CoA + 3-Oxodecanoyl-CoA | cytosol | 2.3.1.16 | TQ33_RS02775 and TQ33_RS00065 and TQ33_RS06315 | -
(S)-Hydroxyoctanoyl-CoA hydro-lyase | (S)-Hydroxyoctanoyl-CoA <-> H2O + (2E)-Octenoyl-CoA | cytosol | 4.2.1.17, 4.2.1.74 | TQ33_RS02780 and TQ33_RS00060 and TQ33_RS08150 | -
Decanoyl-CoA:acetyl-CoA C-acyltransferase | Acetyl-CoA + Decanoyl-CoA <-> CoA + 3-Oxododecanoyl-CoA | cytosol | 2.3.1.16 | TQ33_RS02775 and TQ33_RS00065 and TQ33_RS06315 | -
(S)-3-Hydroxydodecanoyl-CoA:NAD+ oxidoreductase | NAD + (S)-3-Hydroxydodecanoyl-CoA <-> NADH + H+ + 3-Oxododecanoyl-CoA | cytosol | 1.1.1.211, 1.1.1.35 | TQ33_RS02780 and TQ33_RS00060 | -
(S)-Hydroxyhexanoyl-CoA:NAD+ oxidoreductase | NAD + (S)-Hydroxyhexanoyl-CoA <-> NADH + H+ + 3-Oxohexanoyl-CoA | cytosol | 1.1.1.211, 1.1.1.35 | TQ33_RS02780 and TQ33_RS00060 | -
butanoyl-CoA:acetyl-CoA C-butanoyltransferase | Acetyl-CoA + Butyryl-CoA <-> CoA + 3-Oxohexanoyl-CoA | cytosol | 2.3.1.16, 2.3.1.9 | (TQ33_RS02775 and TQ33_RS00065 and TQ33_RS06315) or (TQ33_RS00065 and TQ33_RS02775 and TQ33_RS06315) | -
(S)-3-Hydroxytetradecanoyl-CoA hydro-lyase | (S)-3-Hydroxytetradecanoyl-CoA <-> H2O + (2E)-Tetradecenoyl-CoA | cytosol | 4.2.1.17, 4.2.1.74 | TQ33_RS02780 and TQ33_RS00060 and TQ33_RS08150 | -
(S)-Hydroxyhexanoyl-CoA hydro-lyase | (S)-Hydroxyhexanoyl-CoA -> H2O + (2E)-Hexenoyl-CoA | cytosol | 4.2.1.-, 4.2.1.17, 4.2.1.74 | - | -

Subsystem: Fatty acid elongation